Citric acid cycle in Enterococcus faecalis B1719
Subsystem of AGORA2 Enterococcus faecalis B1719, a genome-scale metabolic model of Enterococcus faecalis B1719, version 2.01. It holds 4 reactions and 6 genes.

1. Citrate Lyase, EC 4.1.3.6
   Citrate => Acetate + Oxaloacetate  (cytosol)
   Genes: S9I_RS04170 or S9I_RS04165 or S9I_RS04175

2. Malate Dehydrogenase, EC 1.1.1.299, 1.1.1.37
   L-malate + NAD+ <=> H+ + NADH + Oxaloacetate  (cytosol)
   Genes: 1157350.3.246_38.peg or 1157350.3.638_38.peg

3. fumarate reductase, EC 1.3.99.1
   Fumarate + Ubiquinol-8 => Ubiquinone-8 + Succinate  (cytosol)

4. succinate dehydrogenase, EC 1.3.5.2
   FAD + Succinate <=> FADH2 + Fumarate  (cytosol)
   Genes: S9I_RS15975

Genes: S9I_RS04170, S9I_RS04165, S9I_RS04175, 1157350.3.246_38.peg, 1157350.3.638_38.peg, S9I_RS15975